One subsystem of Gallimonas_sp944367465_corn_gapFilled_adapted (ParkinsonLab/Chicken_microbiome), a genome-scale metabolic model of an organism or community that the file does not name: 3 reactions.

reaction | equation | compartment | EC | gene rule | PMID
L-Leucine:2-oxoglutarate aminotransferase | 2-Oxoglutarate + L-Leucine <=> L-Glutamate + 4MOP | cytosol | 2.6.1.6, 2.6.1.42 | - | -
L-Valine:2-oxoglutarate aminotransferase | 2-Oxoglutarate + L-Valine <=> L-Glutamate + 3-Methyl-2-oxobutanoate | cytosol | 2.6.1.6, 2.6.1.42 | - | -
L-Isoleucine:2-oxoglutarate aminotransferase | 2-Oxoglutarate + L-Isoleucine <=> L-Glutamate + 3MOP | cytosol | 2.6.1.6, 2.6.1.42 | - | -

Subsystem: L-valine degradation III (oxidative Stickland reaction)